Glyoxylate and dicarboxylate metabolism - Ureaplasma parvum serovar 3 SV3F4
KEGG pathway upr00630
Organism: Ureaplasma parvum serovar 3 SV3F4 (Prokaryotes > Bacteria > Mycoplasmatota > Ureaplasma)
Derived from the reference map by orthology, which does not show that the pathway is active here.
Only part of this genome's gene assignments is listed here.
Class: Metabolism > Carbohydrate metabolism

## Reactions
* 2-Phosphoglycolate => Glycolate. 2-Phosphoglycolate + H2O <=> Glycolate + Orthophosphate (R01334, EC 3.1.3.18). Catalysed by phosphoglycolate phosphatase: UP3_c0024.
